Propanoate metabolism in Escherichia coli KTE42
Subsystem of AGORA2 Escherichia coli KTE42, a genome-scale metabolic model of Escherichia coli KTE42, version 2.01. It holds 17 reactions and 31 genes.

1. 2-Hydroxybutyrate:NAD+ Oxidoreductase (2HBO), EC 1.1.1.27
   2-Hydroxybutyrate + NAD+ <-> 2-Oxobutanoate + H+ + NADH  (cytosol)
   Genes: WGE_RS01215

2. 2-Oxobutanoate formate lyase (OBTFL), EC 2.3.1.54
   2-Oxobutanoate + CoA -> Formate + Propanoyl-CoA  (cytosol)
   Genes: (WGE_RS25010 or WGE_RS21050 or WGE_RS03630 or WGE_RS14660) or WGE_RS03630

3. 2-Methylcitrate Synthase (MCITS), EC 2.3.3.5
   H2O + Oxaloacetate + Propanoyl-CoA -> 2-methylcitrate(3-) + CoA + H+  (cytosol)
   Genes: (WGE_RS16920 or WP_001285927.1) or WGE_RS20765

4. 2-methylcitrate dehydratase (MCITD), EC 4.2.1.79
   2-methylcitrate(3-) -> (Z)-but-2-ene-1,2,3-tricarboxylate + H2O  (cytosol)
   Genes: WGE_RS16915 or WP_001275880.1

5. 2-methylisocitrate dehydratase (MICITD), EC 4.2.1.99
   (Z)-but-2-ene-1,2,3-tricarboxylate + H2O -> (2S,3R)-3-hydroxybutane-1,2,3-tricarboxylate  (cytosol)

6. methylisocitrate lyase (MCITL2), EC 4.1.3.30
   (2S,3R)-3-hydroxybutane-1,2,3-tricarboxylate <-> Pyruvate + Succinate  (cytosol)
   Genes: WGE_RS16925 or WP_000052206.1

7. Malonyl CoA pyruvate carboxytransferase (MALCOAPYRCT)
   Malonyl-CoA + Pyruvate <-> Acetyl-CoA + Oxaloacetate  (cytosol)
   Genes: WGE_RS19565

8. S 2 Methyl 3 oxopropanoyl CoA pyruvate carboxyltransferase (PYRCT)
   (S)-methylmalonyl-CoA(5-) + Pyruvate <-> Oxaloacetate + Propanoyl-CoA  (cytosol)
   Genes: WGE_RS19565

9. Propanoyl-CoA:acetyl-CoA C-acyltransferase (PPCOACAT)
   choloyl-CoA(4-) + Propanoyl-CoA <-> 3alpha,7alpha,12alpha-trihydroxy-24-oxo-5beta-cholestan-26-oyl-CoA(4-) + CoA  (cytosol)
   Genes: WP_001335915.1 or WGE_RS16875

10. Phosphate acetyltransferase (PTA2), EC 2.3.1.8
   phosphate + Propanoyl-CoA -> CoA + Propanoyl phosphate  (cytosol)
   Genes: WGE_RS07510 or WP_000086722.1

11. Propionate kinase (PPAKr), EC 2.7.2.1
   ADP + Propanoyl phosphate <-> ATP + Propionate  (cytosol)
   Genes: (WGE_RS07515 or WP_000095707.1 or WGE_RS03625) or (WGE_RS03625 or WP_001295545.1) or (WP_001295545.1 or WGE_RS03625)

12. Acetate Coenzyme A Ligase (ADP-Forming) (ACCOAL), EC 6.2.1.13
   ATP + CoA + Propionate -> ADP + phosphate + Propanoyl-CoA  (cytosol)
   Genes: (WGE_RS20470 or WP_000078239.1) and WGE_RS16910

13. Acetyl Coenzyme A Synthase (Propionate) (ACS2), EC 6.2.1.17
   ATP + CoA + Propionate -> AMP + Propanoyl-CoA + Diphosphate  (cytosol)
   Genes: WGE_RS16910

14. 3-Hydroxypropionate Dehydrogenase (3HPPD), EC 1.1.1.59
   3-hydroxypropionate + NAD+ <-> H+ + 3-oxopropanoate + NADH  (cytosol)
   Genes: WGE_RS11385

15. 3-Oxopropanoate:NADP+ oxidoreductase (decarboxylating, CoA-acetylating) (MMSAD5)
   CoA + 3-oxopropanoate + NADP+ <-> H+ + Malonyl-CoA + NADPH  (cytosol)
   Genes: WGE_RS02100 or WP_000799956.1

16. Acetoacetyl Coenzyme A:Acetate Coa-Transferase (AACOAT), EC 6.2.1.16
   Acetoacetate + ATP + CoA -> Acetoacetyl-CoA + AMP + Diphosphate  (cytosol)
   Genes: (WP_001295492.1 or WGE_RS09930) and unknown gene

17. Methylmalonyl-CoA mutase (MMM2r), EC 5.4.99.2
   Succinyl-CoA <-> (R)-methylmalonyl-CoA(5-)  (cytosol)
   Genes: WGE_RS04625 or WP_000073223.1